# Cationic antimicrobial peptide (CAMP) resistance - Clostridium sp. OS1-26
KEGG pathway cloo01503
Organism: Clostridium sp. OS1-26 (Prokaryotes > Bacteria > Clostridia > Clostridium)
Projected from a reference pathway through KEGG orthologs, so not all of it need apply to this organism.
Only part of this genome's gene assignments is listed here.
Class: Human Diseases > Drug resistance: antimicrobial

Cationic antimicrobial peptides (CAMPs) play an important role in host defense against microbial infection and are key components of the innate immune response. These are found among all classes of life ranging from prokaryotes to humans. In addition to the natural peptides, thousands of synthetic variants have been produced. CAMPs weaken the integrity of the bacterial inner and outer membranes and subsequently kill bacterial cells. On the other hand, bacteria have developed a number of mechanisms against CAMPs. These resistance mechanisms include decreased affinity to CAMPs by substitution of anionic cell surface constituents with cationic molecules; biosynthesis and crosslinking of cell envelope components; external trapping mechanisms that bind or neutralize the CAMPs by direct secretion of proteins, or the release of CAMPs binding molecules from the host cell surface; membrane efflux pumps; and production of peptidases.

Genes:
  RCG18_00770: N-acetylmuramoyl-L-alanine amidase [K01448; EC 3.5.1.28]
  RCG18_02570: N-acetylmuramoyl-L-alanine amidase [K01448; EC 3.5.1.28]
  RCG18_28530: N-acetylmuramoyl-L-alanine amidase [K01448; EC 3.5.1.28]
  dltA (RCG18_09405): D-alanine--poly(phosphoribitol) ligase subunit 1 [K03367; EC 6.1.1.13]
